Organism: Escherichia coli
Category: Metabolic

Summary
Phospholipids are membrane components in E. coli. The major phospholipids of E. coli are phosphatidylethanolamine, phosphatidylglycerol and cardiolipin. All phospholipids contain sn-glycerol-3-phosphate esterified with fatty acids at the sn-1 and sn-2 positions. The reaction starts from a glycerone phosphate (dihydroxyacetone phosphate) produced in glycolysis. The glycerone phosphate is transformed to a sn-glycerol 3-phosphate (glycerol 3 phosphate) by NADPH driven glycerol-3-phosphate dehydrogenase. Sn-glycerol 3-phosphate is transformed to a 1-acyl-sn-glycerol 3-phosphate(1-oleyl-2-lyso-phosphatidate , 1-palmitoylglycerol 3-phosphate , 1-stearoyl-sn-glycerol 3-phosphate). This can be achieve by a sn-glycerol-3-phosphate 1-0-acyltransferase that interacts either with a long-chain acyl-CoA or with an acyl-[acp]. The 1-acyl-sn-glycerol 3-phosphate is transformed into a 1,2-diacyl-sn-glycerol 3-phosphate through a 1-acylglycerol-3-phosphate O-acyltransferase. This compound is then converted into a CPD-diacylglycerol through a CTP (phosphatidate cytididyltransferase. CPD-diacylglycerol can be transformed either to a L-1-phosphatidylserine or a L-1-phosphatidylglycerol-phosphate through a phosphatidylserine synthase or a phosphatidylglycerophosphate synthase respectively. The L-1-phosphatidylserine transforms into L-1-phosphatidylethanolamine through a phosphatidylserine decarboxylase, o the other hand L-1-phosphatidylglycerol-phosphate gets transformed into a L-1-phosphatidyl-glycerol through a phosphatidylglycerophosphatase. These 2 products combines produce a cardiolipin and a ethanolamine. The L-1 phosphatidyl-glycerol can also interact with cardiolipin synthase resulting in a glycerol and a cardiolipin.

Reactions among these elements
1. Dihydroxyacetone phosphate + Hydrogen Ion + NADPH => NADP + Glycerol 3-phosphate; enzyme: glycerol-3-phosphate dehydrogenase (aerobic) (gpsA)
2. CDP-DG(15:1(11Z)/16:0) + Glycerol 3-phosphate => PGP(15:1(11Z)/16:0) + Hydrogen Ion + Cytidine monophosphate; enzyme: CDP-diacylglycerol--glycerol-3-phosphate 3-phosphatidyltransferase

Proteins
Glycerol-3-phosphate dehydrogenase [NAD(P)+] (gpsA, P0A6S7); Glycerol-3-phosphate acyltransferase (plsB, P0A7A7); 1-acyl-sn-glycerol-3-phosphate acyltransferase (plsC, P26647); Phosphatidate cytidylyltransferase (cdsA, P0ABG1); CDP-diacylglycerol--serine O-phosphatidyltransferase (pssA, P23830); Phosphatidylserine decarboxylase proenzyme (psd, P0A8K1); CDP-diacylglycerol--glycerol-3-phosphate 3-phosphatidyltransferase (pgsA, P0ABF8); Phosphatidylglycerophosphatase B (pgpB, P0A924); Phosphatidylglycerophosphatase A (pgpA, P18200); Cardiolipin synthase C (clsC, P75919)

Metabolites
Carbon dioxide; CDP-DG(15:1(11Z)/16:0); Coenzyme A; Cytidine monophosphate; Cytidine triphosphate; DG(15:1(11Z)/16:0/0:0); Dihydroxyacetone phosphate; Ethanolamine; Glycerol 3-phosphate; Hydrogen Ion; L-Serine; LysoPA(15:1(11Z)/0:0); NADP; NADPH; PE(15:1(11Z)/16:0); Pentadecanoyl-CoA; PG(15:1(11Z)/16:0); PGP(15:1(11Z)/16:0); Phosphate; PS(15:1(11Z)/16:0); Pyrophosphate; Water

References
PMID 26443744

Pathway: Phospholipid Biosynthesis CL(15:1(11Z)/16:0/15:1(11Z)/16:0) (PW751702)